Cardiolipin Biosynthesis CL(11:0/i-14:0/a-17:0/i-19:0) (SMP0187731)

Organism: Homo sapiens
Category: Metabolite Pathway / Metabolic

Description
Cardiolipin (CL) is an important component of the inner mitochondrial membrane where it constitutes about 20% of the total lipid composition. It is essential for the optimal function of numerous enzymes that are involved in mitochondrial energy metabolism (Wikipedia). Cardiolipin biosynthesis occurs mainly in the mitochondria, but there also exists an alternative synthesis route for CDP-diacylglycerol that takes place in the endoplasmic reticulum. This second route may supplement this pathway. All membrane-localized enzymes are coloured dark green in the image. First, dihydroxyacetone phosphate (or glycerone phosphate) from glycolysis is used by the cytosolic enzyme glycerol-3-phosphate dehydrogenase [NAD(+)] to synthesize sn-glycerol 3-phosphate. Second, the mitochondrial outer membrane enzyme glycerol-3-phosphate acyltransferase esterifies an acyl-group to the sn-1 position of sn-glycerol 3-phosphate to form 1-acyl-sn-glycerol 3-phosphate (lysophosphatidic acid or LPA). Third, the enzyme 1-acyl-sn-glycerol-3-phosphate acyltransferase converts LPA into phosphatidic acid (PA or 1,2-diacyl-sn-glycerol 3-phosphate) by esterifying an acyl-group to the sn-2 position of the glycerol backbone. PA is then transferred to the inner mitochondrial membrane to continue cardiolipin synthesis. Fourth, magnesium-dependent phosphatidate cytidylyltransferase catalyzes the conversion of PA into CDP-diacylglycerol. Fifth, CDP-diacylglycerol--glycerol-3-phosphate 3-phosphatidyltransferase synthesizes phosphatidylglycerophosphate (PGP). Sixth, phosphatidylglycerophosphatase and protein-tyrosine phosphatase dephosphorylates PGP to form phosphatidylglycerol (PG). Last, cardiolipin synthase catalyzes the synthesis of cardiolipin by transferring a phosphatidyl group from a second CDP-diacylglycerol to PG. It requires a divalent metal cation cofactor.

References
PMID 16678169, PMID 21173190, PMID 22409430, PMID 16460752, PMID 24549054, PMID 7772607, PMID 14702039, PMID 17974005